One subsystem of MD1 (SystemsBioinformatics/pub-data), a genome-scale metabolic model of Lactiplantibacillus plantarum WCFS1: 7 reactions and 11 genes.

- NAD+ + L-Lactate ⇌ Pyruvate + H+ + NADH in the cytosol. L-lactate dehydrogenase (EC 1.1.1.27), encoded by lp_0537.
- Pyruvate + NAD+ + CoA → Acetyl-CoA + CO2 + NADH in the cytosol. Pyruvate dehydrogenase (EC 1.2.1.-, 1.2.1.51, 1.2.4.1, 1.8.1.4, 2.3.1.12), encoded by lp_2153 and lp_2152 and lp_2151 and lp_2154. Closed in the default model.
- Pyruvate + CoA ⇌ Acetyl-CoA + Formate in the cytosol. Pyruvate formate lyase (EC 2.3.1.54), encoded by lp_3313 and lp_3314.
- Acetyl-CoA + Phosphate ⇌ Acetyl phosphate + CoA in the cytosol. Phosphotransacetylase (EC 2.3.1.8), encoded by lp_0807.
- Pyruvate + Phosphate + O2 + H+ → Acetyl phosphate + CO2 + Hydrogen peroxide in the cytosol. Pyruvate oxidase, encoded by lp_0849.
- Pyruvate + ATP + Bicarbonate → Phosphate + Oxaloacetate + H+ + ADP in the cytosol. Pyruvate carboxylase (EC 6.4.1.1), encoded by lp_2136.
- Phosphoenolpyruvate + H+ + ADP → Pyruvate + ATP in the cytosol. Pyruvate kinase (EC 2.7.1.40), encoded by lp_1897.

Genes: lp_2153, lp_2152, lp_2151, lp_2154, lp_0849, lp_3313, lp_3314, lp_2136, lp_0807, lp_0537, lp_1897

Subsystem: Pyruvate metabolism